bin12.mdl (vicru93/Community-scale-metabolic-modelling-in-AD): Exchange and demand reactions
Organism: an organism or community that the file does not name
76 reactions.

Boundary reactions, extracellular space, both ways: Formate; Methanol; Xylose; H2O; Spermidine; Ca2+; Mn2+; L-methionine R-oxide; Pyruvate; Fe-enterochlin; Amylotriose; L-Isoleucine; Cbl; L-Leucine; Zn2+; Carnitine; Sulfite; Tetrathionate; Pb; Riboflavin; H+; Calomide; D-Glucose; L-Valine; CoA; Acetaldehyde; H2S2O3; Cd2+; Maltose; L-Proline; CO2; D-Lactate; Cl-; Mg; Na+; Gly-Cys; Enterobactin; Putrescine; BET; Cu2+; K+; L-Methionine S-oxide; fe3; Uracil; Sulfate; NADP; chromate; Maltohexaose; Thyminose; Thiamin; Molybdate; Phosphate; Choline sulfate; NH3; Hg2+; Vitamin B12; BIOT; O2; H2; Galactose; Choline; D-Methionine; L-Arginine; L-Methionine; Ornithine; D-Ribose; Acetate; n-Butanol; Co2+; Ethanol; Fe2+; Folate; H2S.
Boundary reactions, cytosol, leaves the system: Biomass; glycogen(n-1); S-Adenosyl-4-methylthio-2-oxobutanoate.